One subsystem of Cobra5gb1_test_2_1_04_06 (yanfenfu/model_5G), a genome-scale metabolic model of an organism or community that the file does not name: 5 reactions and 4 genes.

1. ribonucleoside-diphosphate reductase (adp), EC 1.17.4.1
   ADP + a reduced thioredoxin => H2O + an oxidized thioredoxin + dADP  (cytoplasm)
   Genes: METBU_RS0116655

2. nucleoside-diphosphate kinase (atp:dadp), EC 2.7.4.6
   ATP + dADP => ADP + dATP  (cytoplasm)
   Genes: METBU_RS0118170

3. adenylate kinase, EC 2.7.4.3
   ATP + AMP => 2 ADP  (cytoplasm)
   Genes: METBU_RS0118795

4. adenylosuccinate synthetase, EC 6.3.4.4
   L-aspartate + IMP + GTP => 2 H+ + phosphate + GDP + adenylo-succinate  (cytoplasm)
   Genes: METBU_RS0100070

5. adenylsuccinate lyase, EC 4.3.2.2
   adenylo-succinate => AMP + fumarate  (cytoplasm)

Subsystem: superpathway of adenosine nucleotides de novo biosynthesis II